One subsystem of iYali4_corr (SysBioChalmers/Yarrowia_Multifactor), a genome-scale metabolic model of Yarrowia lipolytica CLIB122: 12 reactions and 11 genes.

- ATP[cy] + 2-deoxy-D-ribose[cy] → H+_p+1[cy] + ADP[cy] + 2-deoxy-D-ribose 5-phosphate[cy]. deoxyribokinase, encoded by YALI0B14927g.
- NADP(+)[cy] + D-glucose 6-phosphate[cy] → H+_p+1[cy] + NADPH[cy] + 6-O-phosphono-D-glucono-1,5-lactone[cy]. glucose 6-phosphate dehydrogenase, encoded by YALI0E22649g.
- H2O[cy] + 6-O-phosphono-D-glucono-1,5-lactone[cy] → H+_p+1[cy] + 6-phospho-D-gluconate[cy]. 6-phosphogluconolactonase, encoded by YALI0C19085g or YALI0E11671g.
- NADP(+)[cy] + 6-phospho-D-gluconate[cy] → NADPH[cy] + carbon dioxide[cy] + D-ribulose 5-phosphate[cy]. phosphogluconate dehydrogenase, encoded by YALI0B15598g.
- D-ribulose 5-phosphate[cy] ⇌ ribose-5-phosphate[cy]. ribose-5-phosphate isomerase, encoded by YALI0B06941g.
- ribose-5-phosphate[cy] + D-xylulose 5-phosphate[cy] ⇌ glyceraldehyde 3-phosphate[cy] + sedoheptulose 7-phosphate[cy]. transketolase 1, encoded by YALI0E06479g.
- glyceraldehyde 3-phosphate[cy] + sedoheptulose 7-phosphate[cy] ⇌ D-erythrose 4-phosphate[cy] + D-fructose 6-phosphate[cy]. transaldolase, encoded by YALI0F15587g.
- D-erythrose 4-phosphate[cy] + D-xylulose 5-phosphate[cy] ⇌ D-fructose 6-phosphate[cy] + glyceraldehyde 3-phosphate[cy]. transketolase 2, encoded by YALI0E06479g.
- ATP[cy] + sedoheptulose 7-phosphate[cy] → H+_p+1[cy] + ADP[cy] + sedoheptulose 1,7-bisphosphate[cy]. phosphofructokinase (s7p), encoded by YALI0D16357g.
- D-ribulose 5-phosphate[cy] ⇌ D-xylulose 5-phosphate[cy]. ribulose 5-phosphate 3-epimerase, encoded by YALI0C11880g.
- ATP[cy] + D-ribose[cy] → H+_p+1[cy] + ADP[cy] + ribose-5-phosphate[cy]. ribokinase, encoded by YALI0B14927g.
- ATP[cy] + D-gluconate[cy] → H+_p+1[cy] + ADP[cy] + 6-phospho-D-gluconate[cy]. ATP:D-Gluconate 6-phosphotransferase, encoded by YALI0F07821g.

Subsystem: Pentose phosphate pathway